EMBL GEMs Agrobacterium rhizogenes OK036: Aromatic Compound degradation
Organism: Agrobacterium rhizogenes OK036
12 reactions and 7 genes.
The model file names no subsystems; reactions are grouped by the subsystem or pathway that their identifiers have in BiGG, VMH, KEGG or MetaCyc, so a group may be only a fragment of its pathway.

1. Benzyl alcohol dehydrogenase, EC 1.1.1.90
   Nicotinamide adenine dinucleotide + Benzyl alcohol <-> H+ + Nicotinamide adenine dinucleotide - reduced + Benzaldehyde  (cytosol)
   Genes: WP_034482422.1

2. Benzaldehyde dehydrogenase, EC 1.2.1.29
   H2O + Nicotinamide adenine dinucleotide + Benzaldehyde -> 2 H+ + Nicotinamide adenine dinucleotide - reduced + Benzoate  (cytosol)
   Genes: WP_034478963.1

3. Benzoate CoA ligase, EC 6.2.1.25
   ATP + Coenzyme A + 4 H+ + Benzoate -> AMP + Diphosphate + Benzoyl-CoA  (cytosol)
   Genes: WP_034482515.1

4. Benzoylsuccinyl-CoA thiolase
   Coenzyme A + 4 H+ + O-Succinylbenzoyl-CoA <-> Succinyl-CoA + Benzoyl-CoA  (cytosol)

5. Benzylsuccinate CoA-transferase, EC 2.8.3.15
   Succinyl-CoA + Benzylsuccinate <-> Succinate + Benzylsuccinyl-CoA  (cytosol)

6. Benzylsuccinyl-CoA dehydrogenase
   Flavin adenine dinucleotide reduced + E-Phenylitaconyl-CoA -> Flavin adenine dinucleotide oxidized + Benzylsuccinyl-CoA  (cytosol)

7. Benzylsuccinate synthase, EC 4.1.99.11
   Fumarate + Toluene <-> Benzylsuccinate  (cytosol)

8. Phenylitaconyl-CoA hydratase, EC 4.2.1.-
   H2O + E-Phenylitaconyl-CoA <-> (Hydroxymethylphenyl)succinyl-CoA  (cytosol)

9. 2-[hydroxy(phenyl)methyl]-succinyl-CoA dehydrogenase
   Nicotinamide adenine dinucleotide + (Hydroxymethylphenyl)succinyl-CoA <-> H+ + Nicotinamide adenine dinucleotide - reduced + O-Succinylbenzoyl-CoA  (cytosol)

10. VNDH 2, EC 1.2.1.64
   H2O + Nicotinamide adenine dinucleotide + 4-Hydroxybenzaldehyde -> 4-Hydroxybenzoate + 2 H+ + Nicotinamide adenine dinucleotide - reduced  (cytosol)
   Genes: WP_034478963.1 or WP_034479423.1

11. 4-hydroxybenzoate--coenzyme A ligase, EC 6.2.1.27
   4-Hydroxybenzoate + ATP + Coenzyme A -> AMP + Diphosphate + 4 hydroxybenoyl CoA  (cytosol)
   Genes: WP_034482515.1

12. 4-hydroxybenzoylCoA reducatse
   6 H+ + 4 hydroxybenoyl CoA + Ferredoxin (reduced form 4:2) -> H2O + Benzoyl-CoA + Ferredoxin (oxidized form 4:2)  (cytosol)
   Genes: WP_034478092.1 and WP_034478097.1 and WP_034484147.1

Genes: WP_034478092.1, WP_034478097.1, WP_034484147.1, WP_034482515.1, WP_034482422.1, WP_034478963.1, WP_034479423.1